Cell wall biosynthesis in Pseudomonas mendocina DLHK
Subsystem of AGORA2 Pseudomonas mendocina DLHK, a genome-scale metabolic model of Pseudomonas mendocina DLHK, version 2.01. It holds 26 reactions and 22 genes.
Reactions are grouped by the subsystem they have in other AGORA2 strains.

1. Ethanolamine ammonia-lyase, EC 4.3.1.7
   Ethanolamine → Acetaldehyde + Ammonium  (cytoplasm)
   Genes: A471_RS10475 or A471_RS10470

2. glucosamine-1-phosphate N-acetyltransferase, EC 2.3.1.157
   Acetyl-CoA + D-Glucosamine 1-phosphate → N-Acetyl-D-glucosamine 1-phosphate + CoA + H+  (cytoplasm)
   Genes: A471_RS04280 and A471_RS04280

3. glutamine synthetase (uaaAgld), EC 6.3.1.2
   ATP + Ammonium + Undecaprenyl-diphospho-N-acetylmuramoyl-(N-acetylglucosamine)-L-alanyl-D-glutamyl-L-lysyl-D-alanyl-D-alanine → ADP + H+ + phosphate + Undecaprenyl-diphospho-N-acetylmuramoyl-(N-acetylglucosamine)-L-alanyl-D-glutaminyl-L-lysyl-D-alanyl-D-alanine  (cytoplasm)
   Genes: A471_RS20665

4. Hexadecanoyl(palmitoyl)-glycerol-3-phosphate O-acyltransferase
   Glycerol 3-phosphate + fa6coa,Iso-C16:0 CoA Isohexadecanoyl-CoA ⇌ 1-hexadecanoyl-sn-glycerol 3-phosphate + CoA  (cytoplasm)
   Genes: A471_RS11495 or (A471_RS14415 and A471_RS20190)

5. phosphoglucosamine mutase, EC 5.4.2.10
   D-Glucosamine 1-phosphate ⇌ D-Glucosamine 6-phosphate  (cytoplasm)
   Genes: A471_RS02215

6. Stearoyl-glycerol-3-phosphate O-acyltransferase
   Glycerol 3-phosphate + Stearoyl-CoA (n-C18:0CoA) → 1-octadecanoyl-sn-glycerol 3-phosphate + CoA  (cytoplasm)
   Genes: A471_RS11495 or (A471_RS20190 and A471_RS14415)

7. Tetradecanoyl-CoA(myristoyl)-glycerol-3-phosphate O-acyltransferase
   Glycerol 3-phosphate + Tetradecanoyl-CoA (n-C14:0CoA) ⇌ 1-tetradecanoyl-sn-glycerol 3-phosphate + CoA  (cytoplasm)
   Genes: A471_RS11495 or (A471_RS20190 and A471_RS14415)

8. DTDP-4-Dehydrorhamnose 3, 5-Epimerase, EC 5.1.3.13
   dTDP-4-dehydro-6-deoxy-alpha-D-glucose(2-) → dTDP-4-dehydro-6-deoxy-L-mannose(2-)  (cytoplasm)
   Genes: A471_RS23120 or A471_RS21420

9. Teichoic acid D-alanine substituted export
   Peptidoglycan polymer (n-1 subunits) + Prenol-45n teichoic acid-alanine substituted ⇌ glycerol teichoic acid (n=45), linked, D-ala substituted + Undecaprenyl phosphate  (cytoplasm)
   Genes: A471_RS03510 and unknown gene

10. phospho-N-acetylmuramoyl-pentapeptide-transferase (gamma-glutamate), EC 2.7.8.13
   UDP-N-acetylmuramoyl-L-alanyl-gamma-D-glutamyl-L-lysyl-D-alanyl-D-alanine + Undecaprenyl phosphate → Undecaprenyl-diphospho-N-acetylmuramoyl-L-alanyl-gamma-D-glutamyl-L-lysyl-D-alanyl-D-alanine + UMP  (cytoplasm)
   Genes: A471_RS08645

11. UDP-N-acetylglucosamine-N-acetylmuramyl-(pentapeptide)pyrophosphoryl-undecaprenol N-acetylglucosamine transferase, EC 2.4.1.227
   Undecaprenyl-diphospho-N-acetylmuramoyl-L-alanyl-gamma-D-glutamyl-L-lysyl-D-alanyl-D-alanine + UDP-N-acetyl-alpha-D-glucosamine(2-) → H+ + Undecaprenyl-diphospho-N-acetylmuramoyl-(N-acetylglucosamine)-L-alanyl-gamma-D-glutamyl-L-lysyl-D-alanyl-D-alanine + UDP  (cytoplasm)
   Genes: A471_RS08660

12. glutamine synthetase (uaaGgla), EC 6.3.1.2
   ATP + Ammonium + Undecaprenyl-diphospho-N-acetylmuramoyl-(N-acetylglucosamine)-L-alanyl-gamma-D-glutamyl-L-lysyl-D-alanyl-D-alanine → ADP + H+ + phosphate + Undecaprenyl-diphospho-N-acetylmuramoyl-(N-acetylglucosamine)-L-alanyl-D-isoglutaminyl-L-lysyl-D-alanyl-D-alanine  (cytoplasm)
   Genes: A471_RS20665

13. teichuronic acid n=45 unlinked GalNAc-GlcA repeated
   45 UDP-N-acetyl-D-galactosamine(2-) + 45 UDP-D-glucuronate ⇌ 45 H+ + teichuronic acid (GlcA + GalNac, 45 repeating unit) + 45 UDP + 45 UMP  (cytoplasm)
   Genes: unknown genes and A471_RS23525 and unknown genes

14. phospho-N-acetylmuramoyl-pentapeptide-transferase (meso-2,6-diaminopimelate), EC 2.7.8.13
   Undecaprenyl phosphate + UDP-N-acetylmuramoyl-L-alanyl-D-glutamyl-meso-2,6-diaminopimeloyl-D-alanyl-D-alanine → Undecaprenyl-diphospho-N-acetylmuramoyl-L-alanyl-D-glutamyl-meso-2,6-diaminopimeloyl-D-alanyl-D-alanine + UMP  (cytoplasm)
   Genes: A471_RS08645

15. UDP-N-acetylglucosamine-N-acetylmuramyl-(pentapeptide)pyrophosphoryl-undecaprenol N-acetylglucosamine transferase, EC 2.4.1.227
   UDP-N-acetyl-alpha-D-glucosamine(2-) + Undecaprenyl-diphospho-N-acetylmuramoyl-L-alanyl-D-glutamyl-meso-2,6-diaminopimeloyl-D-alanyl-D-alanine → H+ + Undecaprenyl-diphospho-N-acetylmuramoyl-(N-acetylglucosamine)-L-ala-D-glu-meso-2,6-diaminopimeloyl-D-ala-D-ala + UDP  (cytoplasm)
   Genes: A471_RS08660

16. glutamine synthetase (uaagmda), EC 6.3.1.2
   ATP + Ammonium + Undecaprenyl-diphospho-N-acetylmuramoyl-(N-acetylglucosamine)-L-ala-D-glu-meso-2,6-diaminopimeloyl-D-ala-D-ala → ADP + H+ + phosphate + Undecaprenyl-diphospho-N-acetylmuramoyl-(N-acetylglucosamine)-L-alanyl-D-glutaminyl-meso-2,6-diaminopimeloyl-D-alanyl-D-alanine  (cytoplasm)
   Genes: A471_RS20665

17. Peptidoglycan subunit synthesis
   Peptidoglycan polymer (n-1 subunits) + H+ + Undecaprenyl-diphospho-N-acetylmuramoyl-(N-acetylglucosamine)-L-ala-D-glu-meso-2,6-diaminopimeloyl-D-ala-D-ala → Peptidoglycan polymer (n subunits) + CO2 + Undecaprenyl diphosphate  (cytoplasm)
   Genes: A471_RS18615 or A471_RS09095

18. undecaprenyl-diphosphatase, EC 3.6.1.27
   H2O + Undecaprenyl diphosphate → H+ + phosphate + Undecaprenyl phosphate  (cytoplasm)
   Genes: A471_RS22385

19. Teichoic acid glucose substituted export
   Peptidoglycan polymer (n-1 subunits) + Prenol-45n teichoic acid-glucose substituted ⇌ glycerol teichoic acid (n=45), linked, glucose substituted + Undecaprenyl phosphate  (cytoplasm)
   Genes: A471_RS03510 and unknown gene

20. Teichoic acid unsubstituted export
   Peptidoglycan polymer (n-1 subunits) + Prenol-45n teichoic acid ⇌ glycerol teichoic acid (n=45), linked, unsubstituted + Undecaprenyl phosphate  (cytoplasm)
   Genes: unknown gene and A471_RS03510

21. UDP-N-acetylenolpyruvoylglucosamine reductase, EC 1.1.1.158
   H+ + NADPH + UDP-N-acetyl-3-O-(1-carboxyvinyl)-D-glucosamine → NADP+ + UDP-N-acetylmuramate  (cytoplasm)
   Genes: A471_RS14455

22. UDP-N-acetylmuramoyl-L-alanine synthetase, EC 6.3.2.8
   L-alanine + ATP + UDP-N-acetylmuramate → ADP + H+ + phosphate + UDP-N-acetylmuramoyl-L-alanine  (cytoplasm)
   Genes: A471_RS08665

23. UDP-N-acetylmuramoyl-L-alanyl-D-glutamate synthetase, EC 6.3.2.9
   ATP + D-Glutamate + UDP-N-acetylmuramoyl-L-alanine → ADP + H+ + phosphate + UDP-N-acetylmuramoyl-L-alanyl-D-glutamate  (cytoplasm)
   Genes: A471_RS08650

24. UDP-N-acetylmuramoyl-L-alanyl-D-glutamyl-meso-2,6-diaminopimelate synthetase, EC 6.3.2.13
   meso-2,6-Diaminoheptanedioate + ATP + UDP-N-acetylmuramoyl-L-alanyl-D-glutamate → ADP + H+ + phosphate + UDP-N-acetylmuramoyl-L-alanyl-D-gamma-glutamyl-meso-2,6-diaminopimelate  (cytoplasm)
   Genes: A471_RS08635

25. UDP-N-acetylmuramoyl-L-alanyl-D-glutamyl-meso-2,6-diaminopimeloyl-D-alanyl-D-alanine synthetase, EC 6.3.2.15
   D-Alanyl-D-alanine + ATP + UDP-N-acetylmuramoyl-L-alanyl-D-gamma-glutamyl-meso-2,6-diaminopimelate → ADP + H+ + phosphate + UDP-N-acetylmuramoyl-L-alanyl-D-glutamyl-meso-2,6-diaminopimeloyl-D-alanyl-D-alanine  (cytoplasm)

26. Undecaprenyl diphosphate synthase, EC 2.5.1.31
   Farnesyl diphosphate + 8 Isopentenyl diphosphate → 8 Diphosphate + Undecaprenyl diphosphate  (cytoplasm)
   Genes: A471_RS11660